One subsystem of SRR9220051.asm1 (Gibbons-Lab/2021_microbiome_course_data), a genome-scale metabolic model of an organism or community that the file does not name: 141 reactions and 16 genes.
The model file names no subsystems; reactions are grouped by the subsystem or pathway that their identifiers have in BiGG, VMH, KEGG or MetaCyc, so a group may be only a fragment of its pathway.

1. 3R 3 Hydroxypentanoyl CoA reductase
   3-Hydroxypentoyl-CoA + NADP+ → 3 Oxopentanoyl CoA + H+ + NADPH  (cytosol)
   Genes: k141_86_91

2. 3 Oxopentanoyl CoA thiolase
   3 Oxopentanoyl CoA + CoA → Acetyl-CoA + Propanoyl-CoA  (cytosol)
   Genes: k141_86_90

3. Fatty acid synthase  n C80   lumped reaction, EC 2.3.1.85
   Acetyl-CoA + 8 H+ + 3 Malonyl CoA + 6 NADPH → 3 CO2 + 4 CoA + 2 H2O + 6 NADP+ + Octanoate (n-C8:0)  (cytosol)
   Genes: k141_15_22 and k141_276_22
   MetaNetX MNXR99416

4. Fatty acid synthase  n C100, EC 2.3.1.85
   3 H+ + Malonyl CoA + 2 NADPH + Octanoate (n-C8:0) → CO2 + CoA + Decanoate (n-C10:0) + H2O + 2 NADP+  (cytosol)
   Genes: k141_15_22 and k141_276_22
   MetaNetX MNXR99382

5. Fatty acid synthase  n C120, EC 2.3.1.85
   Decanoate (n-C10:0) + 3 H+ + Malonyl CoA + 2 NADPH → CO2 + CoA + Dodecanoate (n-C12:0) + H2O + 2 NADP+  (cytosol)
   Genes: k141_15_22 and k141_276_22
   MetaNetX MNXR99386

6. Fatty acid synthase  n C140, EC 2.3.1.85
   Dodecanoate (n-C12:0) + 3 H+ + Malonyl CoA + 2 NADPH → CO2 + CoA + H2O + 2 NADP+ + Tetradecanoate (n-C14:0)  (cytosol)
   Genes: k141_209_54 or (k141_15_22 and k141_276_22)
   MetaNetX MNXR99390

7. Fatty acid oxidation (tetradecanoate)
   ATP + 7 CoA + 6 FAD + 6 H2O + 6 NAD+ + Tetradecanoate (n-C14:0) → 7 Acetyl-CoA + AMP + 6 FADH2 + 6 H+ + 6 NADH + Diphosphate  (cytosol)
   Genes: k141_101_157 and k141_47_1
   MetaNetX MNXR99245

8. Fatty acid synthase  n C160, EC 2.3.1.85
   3 H+ + Malonyl CoA + 2 NADPH + Tetradecanoate (n-C14:0) → CO2 + CoA + H2O + Hexadecanoate (n-C16:0) + 2 NADP+  (cytosol)
   Genes: k141_15_22 and k141_276_22
   MetaNetX MNXR99396

9. Fatty acid oxidation (n-C16:0)
   ATP + 8 CoA + 7 FAD + 7 H2O + Hexadecanoate (n-C16:0) + 7 NAD+ → 8 Acetyl-CoA + AMP + 7 FADH2 + 7 H+ + 7 NADH + Diphosphate  (cytosol)
   Genes: k141_101_157 and k141_47_1
   MetaNetX MNXR99257

10. Fatty acid synthase  n C180, EC 2.3.1.85
   3 H+ + Hexadecanoate (n-C16:0) + Malonyl CoA + 2 NADPH → CO2 + CoA + H2O + 2 NADP+ + Octadecanoate (n-C18:0)  (cytosol)
   Genes: k141_15_22 and k141_276_22
   MetaNetX MNXR99402

11. Fatty acid oxidation (octadecanoate)
   ATP + 9 CoA + 8 FAD + 8 H2O + 8 NAD+ + Octadecanoate (n-C18:0) → 9 Acetyl-CoA + AMP + 8 FADH2 + 8 H+ + 8 NADH + Diphosphate  (cytosol)
   Genes: k141_101_157 and k141_47_1
   MetaNetX MNXR99259

12. Fatty acid synthase  n C181
   4 H+ + Hexadecanoate (n-C16:0) + Malonyl CoA + 3 NADPH + O2 → CO2 + CoA + 3 H2O + 3 NADP+ + Octadecenoate (n-C18:1)  (cytosol)
   Genes: k141_15_22 and k141_276_22
   MetaNetX MNXR99406

13. FAO10
   ATP + 9 CoA + 7 FAD + 8 H2O + 8 NAD+ + Octadecenoate (n-C18:1) → 9 Acetyl-CoA + AMP + 7 FADH2 + 8 H+ + 8 NADH + Diphosphate  (cytosol)
   Genes: k141_101_157 and k141_47_1
   MetaNetX MNXR99246

14. Fatty acid synthase  n C161
   4 H+ + Malonyl CoA + 3 NADPH + O2 + Tetradecanoate (n-C14:0) → CO2 + CoA + 3 H2O + Hexadecenoate (n-C16:1) + 3 NADP+  (cytosol)
   Genes: k141_15_22 and k141_276_22
   MetaNetX MNXR99400

15. FAO11
   ATP + 8 CoA + 6 FAD + 7 H2O + Hexadecenoate (n-C16:1) + 7 NAD+ → 8 Acetyl-CoA + AMP + 6 FADH2 + 7 H+ + 7 NADH + Diphosphate  (cytosol)
   Genes: k141_101_157 and k141_47_1
   MetaNetX MNXR99247

16. Long-Chain-Fatty-Acid Coenzyme A Ligase
   ATP + CoA + Dodecanoate (n-C12:0) → AMP + Dodecanoyl-CoA (n-C12:0CoA) + Diphosphate  (cytosol)
   Genes: k141_105_113 or k141_150_3 or k141_15_17 or k141_188_22

17. Acyl CoA dehydrogenase  acyl CoA dehydrogenase  oleicyl CoA   C181d9
   FAD + Octadecenoyl-CoA (n-C18:1CoA) ⇌ FADH2 + Trans cis octadeca 2 9 dienoyl CoA  (cytosol)
   Genes: k141_258_80

18. 3 hydroxyacyl CoA dehydratase  3 hydroxy  9Z  octadecenyl CoA
   S 3 hydroxy 9Z octadecenyl CoA ⇌ H2O + Trans cis octadeca 2 9 dienoyl CoA  (cytosol)
   Genes: k141_274_75 or k141_86_91

19. 3 hydroxyacyl CoA dehydratase  3 hydroxy  11Z  octadecenyl CoA
   3 hydroxy 11Z octadecenyl CoA ⇌ H2O + Trans cis octadeca 2 11 dienoyl CoA  (cytosol)
   Genes: k141_274_75 or k141_86_91

20. Acyl CoA dehydrogenase  vaccenyl CoA
   FAD + Vaccenyl coenzyme A ⇌ FADH2 + Trans cis octadeca 2 11 dienoyl CoA  (cytosol)
   Genes: k141_258_80

21. 3 hydroxyacyl CoA dehydratase  3 hydroxy  9Z  hexadecenyl CoA
   S 3 hydroxy 9Z hexadecenyl CoA ⇌ H2O + (E)-hexadec-2-enoyl-CoA  (cytosol)
   Genes: k141_274_75 or k141_86_91

22. Acyl CoA dehydrogenase  cis hexadec 9 enoyl CoA
   FAD + Hexadecenoyl-CoA (n-C16:1CoA) ⇌ FADH2 + (E)-hexadec-2-enoyl-CoA  (cytosol)
   Genes: k141_258_80

23. 3 hydroxyacyl CoA dehydratase  3 hydroxy  7Z  tetradecenyl CoA
   S 3 hydroxy 7Z tetradecenyl CoA ⇌ H2O + Trans cis tetradeca 2 7 dienoyl CoA  (cytosol)
   Genes: k141_274_75 or k141_86_91

24. Acyl CoA dehydrogenase  cis tetradec 7 enoyl CoA
   FAD + Tetradecenoyl-CoA (n-C14:1CoA) ⇌ FADH2 + Trans cis tetradeca 2 7 dienoyl CoA  (cytosol)
   Genes: k141_258_80

25. 3 hydroxyacyl CoA dehydratase  3 hydroxy  5Z  dodedecenyl CoA
   S 3 hydroxy 5Z dodedecenyl CoA ⇌ Trans cis dodedeca 2 5 dienoyl CoA + H2O  (cytosol)
   Genes: k141_274_75 or k141_86_91

26. Acyl CoA dehydrogenase  cis dodedec 5 enoyl CoA  C121d5
   Cis dodedec 5 enoyl CoA + FAD + H+ ⇌ Trans cis dodedeca 2 5 dienoyl CoA + FADH2  (cytosol)
   Genes: k141_258_80

27. 3 hydroxyacyl CoA dehydratase  3 hydroxy  7Z  hexadecenyl CoA
   S 3 hydroxy 7Z hexadecenyl CoA ⇌ H2O + Trans cis hexadeca 2 7 dienoyl CoA  (cytosol)
   Genes: k141_274_75 or k141_86_91

28. Acyl CoA dehydrogenase  cis hexadec 7 enoyl CoA
   FAD + Cis hexadec 7 enoyl CoA ⇌ FADH2 + Trans cis hexadeca 2 7 dienoyl CoA  (cytosol)
   Genes: k141_258_80

29. 3 hydroxyacyl CoA dehydratase  3 hydroxy  5Z  tetradecenyl CoA
   3-hydroxy-(5Z)-dodecenoyl-CoA ⇌ H2O + Trans cis tetradeca 2 5 dienoyl CoA  (cytosol)
   Genes: k141_274_75 or k141_86_91

30. Acyl CoA dehydrogenase  cis tetradec 5 enoyl CoA
   FAD + Cis tetradec 5 enoyl CoATetradecenoyl CoA n C141d5CoA ⇌ FADH2 + Trans cis tetradeca 2 5 dienoyl CoA  (cytosol)
   Genes: k141_258_80

31. 3 hydroxyacyl CoA dehydratase  3 hydroxy  6Z  octadecenyl CoA
   S 3 hydroxy 6Z octadecenyl CoA ⇌ H2O + Trans cis octadeca 2 6 dienoyl CoA  (cytosol)
   Genes: k141_274_75 or k141_86_91

32. Acyl CoA dehydrogenase  petroselenyl CoA
   FAD + Petroselenic coenzyme A + 2 H+ ⇌ FADH2 + Trans cis octadeca 2 6 dienoyl CoA  (cytosol)
   Genes: k141_258_80

33. 3 hydroxyacyl CoA dehydratase  3 hydroxy  4Z  hexadecenyl CoA
   S 3 hydroxy 4Z hexadecenyl CoA ⇌ H2O + Trans cis hexadeca 2 4 dienoyl CoA  (cytosol)
   Genes: k141_274_75 or k141_86_91

34. Acyl CoA dehydrogenase  cis hexadec 4 enoyl CoA
   FAD + Cis hexadec 4 enoyl CoA + H+ ⇌ FADH2 + Trans cis hexadeca 2 4 dienoyl CoA  (cytosol)
   Genes: k141_258_80

35. 3 hydroxyacyl CoA dehydratase  3 hydroxy  9Z 12Z  octadec dienyl CoA
   S 3 hydroxy 9Z 12Z octadecedienyl CoA ⇌ H2O + Trans cis cis octadeca 2 9 12 trienoyl CoA  (cytosol)
   Genes: k141_274_75 or k141_86_91

36. Acyl CoA dehydrogenase  linoleic coenzyme A
   FAD + Linoleic coenzyme A ⇌ FADH2 + Trans cis cis octadeca 2 9 12 trienoyl CoA + 2 H+  (cytosol)
   Genes: k141_258_80

37. 3 hydroxyacyl CoA dehydratase  3 hydroxy  7Z 10Z  hexadec dienyl CoA
   3-hydroxy-(7Z,10Z)-hexadecadienoyl-CoA ⇌ H2O + Trans cis cis hexadeca 2 7 10 trienoyl CoA  (cytosol)
   Genes: k141_274_75 or k141_86_91

38. Acyl CoA dehydrogenase  cis cis hexadec 7 10 dienoyl CoA
   FAD + Cis cis hexadec 7 10 dienoyl CoA ⇌ FADH2 + Trans cis cis hexadeca 2 7 10 trienoyl CoA  (cytosol)
   Genes: k141_258_80

39. 3 hydroxyacyl CoA dehydratase  3 hydroxy  5Z 8Z  tetradec dienyl CoA
   S 3 hydroxy 5Z 8Z tetradecedienyl CoA ⇌ H2O + Trans cis cis tetradec 2 5 8 trienoyl CoA  (cytosol)
   Genes: k141_274_75 or k141_86_91

40. Acyl CoA dehydrogenase  cis cis tetradec 5 8 dienoyl CoA
   FAD + Cis cis tetradec 5 8 dienoyl CoA ⇌ FADH2 + Trans cis cis tetradec 2 5 8 trienoyl CoA  (cytosol)
   Genes: k141_258_80

41. 3 hydroxyacyl CoA dehydratase  3 hydroxy  6Z  dodedecenyl CoA
   S 3 hydroxy 6Z dodedecenyl CoA ⇌ Trans cis dodedec 2 6 dienoyl CoA + H2O  (cytosol)
   Genes: k141_274_75 or k141_86_91

42. 3 hydroxyacyl CoA dehydratase  3 hydroxy  4Z  decenyl CoA
   3 Hydroxy 4Z decenoyl CoA ⇌ 2 trans 4 cis decadienoyl CoA + H2O  (cytosol)
   Genes: k141_274_75 or k141_86_91

43. 2 4 dienoyl CoA reductase
   2 trans 4 cis decadienoyl CoA + H+ + NADPH → Trans-Dec-2-enoyl-CoA + NADP+  (cytosol)
   Genes: k141_219_16

44. Acyl CoA dehydrogenase  4 cis decenoyl CoA
   4 cis decenoyl CoA + FAD + 2 H+ ⇌ 2 trans 4 cis decadienoyl CoA + FADH2  (cytosol)
   Genes: k141_258_80

45. Fatty acid  CoA ligase  tetradecenoate, EC 6.2.1.3
   ATP + CoA + Tetradecenoate (n-C14:1) → AMP + Diphosphate + Tetradecenoyl-CoA (n-C14:1CoA)  (cytosol)
   Genes: k141_105_113 or k141_150_3 or k141_15_17 or k141_188_22
   MetaNetX MNXR99148

46. Fatty acid CoA ligase  octadecenoate transport via vectoral Co A coupling
   ATP [cytosol] + CoA [cytosol] + H+ [periplasm] + Vaccenic acid [periplasm] → AMP [cytosol] + H+ [cytosol] + Diphosphate [cytosol] + Vaccenyl coenzyme A [cytosol]
   Genes: k141_105_113

47. Palmitoyl Coenzyme A Hydrolase
   H2O + Vaccenyl coenzyme A → CoA + H+ + Vaccenic acid  (cytosol)
   Genes: k141_233_9

48. Fatty acid CoA ligase  petroselenic acid transport via vectoral Co A coupling
   ATP [cytosol] + CoA [cytosol] + H+ [periplasm] + Petroselaidic acid [periplasm] → AMP [cytosol] + H+ [cytosol] + Diphosphate [cytosol] + Petroselenic coenzyme A [cytosol]
   Genes: k141_105_113

49. Fatty acid CoA ligase  linoleic acid transport via vectoral Co A coupling
   ATP [cytosol] + CoA [cytosol] + H+ [periplasm] + Linoleic acid (all cis C18:2) n-6 [periplasm] → AMP [cytosol] + H+ [cytosol] + Linoleic coenzyme A [cytosol] + Diphosphate [cytosol]
   Genes: k141_105_113

50. Linoleoyl-CoA hydrolase (18:2(9Z,12Z)), EC 3.1.2.2
   H2O + Linoleic coenzyme A → CoA + H+ + Linoleic acid (all cis C18:2) n-6  (cytosol)
   Genes: k141_233_9
   Rhea 40143, 40144; KEGG R08177; MetaNetX MNXR99136

51. Fatty acid  CoA ligase  hexanoate
   ATP + CoA + Hexanoate (n-C6:0) → AMP + Hexanoyl-CoA (n-C6:0CoA) + Diphosphate  (cytosol)
   Genes: k141_105_113

52. Fatty acid  CoA ligase  heptanoate transport via vectoral Co A coupling
   ATP [cytosol] + CoA [cytosol] + H+ [periplasm] + Heptanoate [periplasm] → AMP [cytosol] + H+ [cytosol] + Heptanoyl-COA [cytosol] + Diphosphate [cytosol]
   Genes: k141_105_113

53. Acyl CoA dehydrogenase  heptanoyl CoA
   FAD + Heptanoyl-COA + 2 H+ ⇌ FADH2 + Hep 2 enoyl CoA  (cytosol)
   Genes: k141_258_80

54. 3 hydroxyacyl CoA dehydratase  3 hydroxyheptanoyl CoA
   H2O + Hep 2 enoyl CoA ⇌ 3 Hydroxyheptanoyl CoA  (cytosol)
   Genes: k141_274_75 or k141_86_91

55. 3 hydroxyacyl CoA dehydrogenase   3 oxoheptaryl CoA
   3 Hydroxyheptanoyl CoA + NAD+ → 3 oxoheptanoyl CoA + H+ + NADH  (cytosol)
   Genes: k141_86_91

56. Acetyl CoA C acyltransferase  3 oxoheptaryl CoA
   3 oxoheptanoyl CoA + CoA → Acetyl-CoA + Pentanoyl-CoA  (cytosol)
   Genes: k141_101_34 or k141_86_90

57. Fatty acid CoA thioesterase  pentanoate
   H2O + Pentanoyl-CoA → CoA + H+ + Pentanoate  (cytosol)
   Genes: k141_233_9

58. Fatty acid  CoA ligase  pentanoate
   ATP + CoA + Pentanoate → AMP + Diphosphate + Pentanoyl-CoA  (cytosol)
   Genes: k141_105_113

59. Fatty acid CoA thioesterase  heptanoate
   H2O + Heptanoyl-COA → CoA + H+ + Heptanoate  (cytosol)
   Genes: k141_233_9

60. Acyl-CoA synthetase (7:0)
   ATP + CoA + Heptanoate → AMP + Heptanoyl-COA + Diphosphate  (cytosol)
   Genes: k141_105_113

61. Fatty acid  CoA ligase  nonanoic acid transport via vectoral Co A coupling
   ATP [cytosol] + CoA [cytosol] + H+ [periplasm] + Nonanoate [periplasm] → AMP [cytosol] + H+ [cytosol] + Nonanoyl CoA [cytosol] + Diphosphate [cytosol]
   Genes: k141_105_113

62. Acyl CoA dehydrogenase  nonanoyl CoA
   FAD + Nonanoyl CoA ⇌ FADH2 + Nona 2 enoyl CoA + 2 H+  (cytosol)
   Genes: k141_258_80

63. 3 hydroxyacyl CoA dehydratase  3 hydroxynonanoyl CoA
   H2O + Nona 2 enoyl CoA ⇌ 3 Hydroxynonanoyl CoA  (cytosol)
   Genes: k141_274_75 or k141_86_91

64. 3 hydroxyacyl CoA dehydrogenase  3 oxononaryl CoA
   3 Hydroxynonanoyl CoA + NAD+ → 3 Oxononanoyl CoA + H+ + NADH  (cytosol)
   Genes: k141_86_91

65. Acetyl CoA C acyltransferase  3 oxononaryl CoA
   3 Oxononanoyl CoA + CoA → Acetyl-CoA + Heptanoyl-COA  (cytosol)
   Genes: k141_101_34 or k141_86_90

66. Fatty acid CoA thioesterase  nonanoate
   H2O + Nonanoyl CoA → CoA + H+ + Nonanoate  (cytosol)
   Genes: k141_233_9

67. Fatty acid  CoA ligase  nonanoic acid
   ATP + CoA + Nonanoate → AMP + Nonanoyl CoA + Diphosphate  (cytosol)
   Genes: k141_105_113

68. Fatty acid  CoA ligase  Phenyl decanoate transport via vectoral Co A coupling
   ATP [cytosol] + CoA [cytosol] + H+ [periplasm] + 10 Phenyldecanoic acid [periplasm] → AMP [cytosol] + H+ [cytosol] + Phenyl Decanoyl CoA Phe C100CoA [cytosol] + Diphosphate [cytosol]
   Genes: k141_105_113

69. Acyl CoA dehydrogenase  Phenyldecanoyl CoA
   FAD + Phenyl Decanoyl CoA Phe C100CoA + 2 H+ ⇌ FADH2 + Phenyl deca 2 enoyl CoA  (cytosol)
   Genes: k141_258_80

70. 3 hydroxyacyl CoA dehydratase  3 hydroxyphenyldecanoyl CoA
   H2O + Phenyl deca 2 enoyl CoA ⇌ 3 Hydroxyphenyldecanoyl CoA  (cytosol)
   Genes: k141_274_75 or k141_86_91

71. 3 hydroxyacyl CoA dehydrogenase  3 oxophenydecanoyl CoA
   3 Hydroxyphenyldecanoyl CoA + NAD+ → 3 Oxophenyldecanoyl CoA + H+ + NADH  (cytosol)
   Genes: k141_86_91

72. Acetyl CoA C acyltransferase  3 oxophenyldecanoyl CoA
   3 Oxophenyldecanoyl CoA + CoA → Acetyl-CoA + Phenyl Octanoyl CoA Phe C80CoA  (cytosol)
   Genes: k141_86_90

73. Acyl CoA dehydrogenase  Phenyloctanoyl CoA
   FAD + Phenyl Octanoyl CoA Phe C80CoA + 2 H+ ⇌ FADH2 + Phenyl octa 2 enoyl CoA  (cytosol)
   Genes: k141_258_80

74. 3 hydroxyacyl CoA dehydratase  3 hydroxyphenyloctanoyl CoA
   H2O + Phenyl octa 2 enoyl CoA ⇌ 3 Hydroxyphenyloctanoyl CoA  (cytosol)
   Genes: k141_274_75 or k141_86_91

75. 3 hydroxyacyl CoA dehydrogenase  3 oxophenyoctanoyl CoA
   3 Hydroxyphenyloctanoyl CoA + NAD+ → 3 Oxophenyloctanoyl CoA + H+ + NADH  (cytosol)
   Genes: k141_86_91

76. Acetyl CoA C acyltransferase  3 oxophenyloctanoyl CoA
   3 Oxophenyloctanoyl CoA + CoA → Acetyl-CoA + Phenyl Hexanoyl CoA Phe C160CoA  (cytosol)
   Genes: k141_86_90

77. Acyl CoA dehydrogenase  Phenylhexanoyl CoA
   FAD + Phenyl Hexanoyl CoA Phe C160CoA + 2 H+ ⇌ FADH2 + Phenyl hexa 2 enoyl CoA  (cytosol)
   Genes: k141_258_80

78. 3 hydroxyacyl CoA dehydratase  3 hydroxyphenylhexanoyl CoA
   H2O + Phenyl hexa 2 enoyl CoA ⇌ 3 Hydroxyphenylhexanoyl CoA  (cytosol)
   Genes: k141_274_75 or k141_86_91

79. 3 hydroxyacyl CoA dehydrogenase  3 oxophenyhexanoyl CoA
   3 Hydroxyphenylhexanoyl CoA + NAD+ → 3 Oxophenylhexanoyl CoA + H+ + NADH  (cytosol)
   Genes: k141_86_91

80. Acetyl CoA C acyltransferase  3 oxophenylhexanoyl CoA
   3 Oxophenylhexanoyl CoA + CoA → Acetyl-CoA + 4 Phenyl butyryl CoA Phe C4CoA  (cytosol)
   Genes: k141_86_90

81. Acyl CoA dehydrogenase  Phenylbutyryl CoA
   FAD + 4 Phenyl butyryl CoA Phe C4CoA + 2 H+ ⇌ FADH2 + 4 Phenyl but 2 enoyl CoA  (cytosol)
   Genes: k141_258_80

82. 3 hydroxyacyl CoA dehydratase  3 hydroxyphenylbutyryl CoA
   H2O + 4 Phenyl but 2 enoyl CoA ⇌ 3 Hydroxyphenylbutanoyl CoA  (cytosol)
   Genes: k141_274_75 or k141_86_91

83. 3 hydroxyacyl CoA dehydrogenase  3 oxophenybutyryl CoA
   3 Hydroxyphenylbutanoyl CoA + NAD+ → 3 Oxophenylbutanoyl CoA + H+ + NADH  (cytosol)
   Genes: k141_86_91

84. Acetyl CoA C acyltransferase  3 oxophenylbutyryl CoA
   3 Oxophenylbutanoyl CoA + CoA → Acetyl-CoA + Phenylacetyl-CoA  (cytosol)
   Genes: k141_86_90

85. Fatty acid  CoA ligase  Phenyl pentanoate transport via vectoral Co A coupling
   ATP [cytosol] + CoA [cytosol] + H+ [periplasm] + 5 phenylvaleric acid [periplasm] → AMP [cytosol] + H+ [cytosol] + Diphosphate [cytosol] + Phenyl Pentanoyl CoA Phe C50CoA [cytosol]
   Genes: k141_105_113

86. Acyl CoA dehydrogenase  Phenylpentanoyl CoA
   FAD + Phenyl Pentanoyl CoA Phe C50CoA + 2 H+ ⇌ FADH2 + Phenyl pent 2 enoyl CoA  (cytosol)
   Genes: k141_258_80

87. 3 hydroxyacyl CoA dehydratase  3 hydroxyphenylpentanoyl CoA
   H2O + Phenyl pent 2 enoyl CoA ⇌ 3 Hydroxyphenylpentanoyl CoA  (cytosol)
   Genes: k141_274_75 or k141_86_91

88. 3 hydroxyacyl CoA dehydrogenase  3 oxophenypentanoyl CoA
   3 Hydroxyphenylpentanoyl CoA + NAD+ → 3 Oxophenylpentanoyl CoA + H+ + NADH  (cytosol)
   Genes: k141_86_91

89. Acetyl CoA C acyltransferase  3 oxophenylpentaoyl CoA
   3 Oxophenylpentanoyl CoA + CoA → Acetyl-CoA + 3 Phenyl propionyl CoA Phe C30 CoA  (cytosol)
   Genes: k141_86_90

90. Acyl CoA dehydrogenase  Phenylpropionyl CoA
   FAD + 3 Phenyl propionyl CoA Phe C30 CoA + 2 H+ ⇌ Cinnamoyl CoA + FADH2  (cytosol)
   Genes: k141_258_80

91. Cinnamoyl CoA Hydrolase
   Cinnamoyl CoA + H2O → Trans-Cinnamate + CoA + H+  (cytosol)

92. Fatty acid  CoA ligase  Phenyl hexanoate transport via vectoral Co A coupling
   ATP [cytosol] + CoA [cytosol] + H+ [periplasm] + 6 Phenylhexanoic acid [periplasm] → AMP [cytosol] + H+ [cytosol] + Phenyl Hexanoyl CoA Phe C160CoA [cytosol] + Diphosphate [cytosol]
   Genes: k141_105_113

93. Fatty acid  CoA ligase  Phenyl heptanoate transport via vectoral Co A coupling
   ATP [cytosol] + CoA [cytosol] + H+ [periplasm] + 7 Phenylheptanoic acid [periplasm] → AMP [cytosol] + H+ [cytosol] + Phenyl Heptanoyl CoA Phe C70CoA [cytosol] + Diphosphate [cytosol]
   Genes: k141_105_113

94. Acyl CoA dehydrogenase  Phenylheptanoyl CoA
   FAD + Phenyl Heptanoyl CoA Phe C70CoA + 2 H+ ⇌ FADH2 + Phenyl hepta 2 enoyl CoA  (cytosol)
   Genes: k141_258_80

95. 3 hydroxyacyl CoA dehydratase  3 hydroxyphenylheptanoyl CoA
   H2O + Phenyl hepta 2 enoyl CoA ⇌ 3 Hydroxyphenylheptanoyl CoA  (cytosol)
   Genes: k141_274_75 or k141_86_91

96. 3 hydroxyacyl CoA dehydrogenase  3 oxophenyheptanoyl CoA
   3 Hydroxyphenylheptanoyl CoA + NAD+ → 3 Oxophenylheptanoyl CoA + H+ + NADH  (cytosol)
   Genes: k141_86_91

97. Acetyl CoA C acyltransferase  3 oxophenylheptanoyl CoA
   3 Oxophenylheptanoyl CoA + CoA → Acetyl-CoA + Phenyl Pentanoyl CoA Phe C50CoA  (cytosol)
   Genes: k141_86_90

98. Fatty acid  CoA ligase  Phenyl octanoate transport via vectoral Co A coupling
   ATP [cytosol] + CoA [cytosol] + H+ [periplasm] + 8 Phenyloctanoic acid [periplasm] → AMP [cytosol] + H+ [cytosol] + Phenyl Octanoyl CoA Phe C80CoA [cytosol] + Diphosphate [cytosol]
   Genes: k141_105_113

99. Fatty acid  CoA ligase  Phenyl nonanoate transport via vectoral Co A coupling
   ATP [cytosol] + CoA [cytosol] + H+ [periplasm] + 9 Phenylnonanoic acid [periplasm] → AMP [cytosol] + H+ [cytosol] + Phenyl nonanoyl CoA Phe C90CoA [cytosol] + Diphosphate [cytosol]
   Genes: k141_105_113

100. Acyl CoA dehydrogenase  Phenylnonanoyl CoA
   FAD + Phenyl nonanoyl CoA Phe C90CoA + 2 H+ ⇌ FADH2 + Phenyl nona 2 enoyl CoA  (cytosol)
   Genes: k141_258_80

101. 3 hydroxyacyl CoA dehydratase  3 hydroxyphenylnonanoyl CoA
   H2O + Phenyl nona 2 enoyl CoA ⇌ 3 Hydroxyphenylnonanoyl CoA  (cytosol)
   Genes: k141_274_75 or k141_86_91

102. 3 hydroxyacyl CoA dehydrogenase  3 oxophenynonanoyl CoA
   3 Hydroxyphenylnonanoyl CoA + NAD+ → 3 Oxophenylnonanoyl CoA + H+ + NADH  (cytosol)
   Genes: k141_86_91

103. Acetyl CoA C acyltransferase  3 oxophenylnonanoyl CoA
   3 Oxophenylnonanoyl CoA + CoA → Acetyl-CoA + Phenyl Heptanoyl CoA Phe C70CoA  (cytosol)
   Genes: k141_86_90

104. Fatty acid  CoA ligase  6 acetylthiohexanoate transport via vectoral Co A coupling
   6 acetylthiohexanoic acid [periplasm] + ATP [cytosol] + CoA [cytosol] + H+ [periplasm] → 6 Acetylthiohexanoyl CoA [cytosol] + AMP [cytosol] + H+ [cytosol] + Diphosphate [cytosol]
   Genes: k141_105_113

105. Acyl CoA dehydrogenase  6 acetylthiohexanoyl CoA
   6 Acetylthiohexanoyl CoA + FAD + 2 H+ ⇌ 6 acetylthiohex 2 enoyl CoA + FADH2  (cytosol)
   Genes: k141_258_80

106. 3 hydroxyacyl CoA dehydratase  3 hydroxy 6 acetylthiohexanoyl CoA
   6 acetylthiohex 2 enoyl CoA + H2O ⇌ 3 Hydroxy 6 acetylthiohexanoyl CoA  (cytosol)
   Genes: k141_274_75 or k141_86_91

107. 3 hydroxyacyl CoA dehydrogenase  3 oxo 6acetylthiohexanoyl CoA
   3 Hydroxy 6 acetylthiohexanoyl CoA + NAD+ → 3 Oxo 6 acetylthiohexanoyl CoA + H+ + NADH  (cytosol)
   Genes: k141_86_91

108. Acetyl CoA C acyltransferase  3 oxo 6 acetylthiohexanoyl CoA
   3 Oxo 6 acetylthiohexanoyl CoA + CoA → 4 Acetylthiobutanoyl CoA + Acetyl-CoA  (cytosol)
   Genes: k141_101_34 or k141_86_90

109. Acyl CoA dehydrogenase  4 acetylthiobutanoyl CoA
   4 Acetylthiobutanoyl CoA + FAD + 2 H+ ⇌ 4 acetylthiobut 2 enoyl CoA + FADH2  (cytosol)
   Genes: k141_258_80

110. 3 hydroxyacyl CoA dehydratase  3 hydroxy 4 acetylthiobutanoyl CoA
   4 acetylthiobut 2 enoyl CoA + H2O ⇌ 3 Hydroxy 4 acetylthiobutanyl CoA  (cytosol)
   Genes: k141_274_75 or k141_86_91

111. 3 hydroxyacyl CoA dehydrogenase  3 oxo  11Z  octadecenyl CoA
   3 hydroxy 11Z octadecenyl CoA + NAD+ → 3 oxo 11Z octadecenyl CoA + H+ + NADH  (cytosol)
   Genes: k141_86_91

112. Acetyl CoA C acyltransferase  cis hexadec 9 enoyl CoA
   3 oxo 11Z octadecenyl CoA + CoA → Acetyl-CoA + Hexadecenoyl-CoA (n-C16:1CoA)  (cytosol)
   Genes: k141_101_34 or k141_86_90

113. 3 hydroxyacyl CoA dehydrogenase  3 oxo  9Z  hexadecenyl CoA
   S 3 hydroxy 9Z hexadecenyl CoA + NAD+ → 3 oxo 9Z hexadecenyl CoA + H+ + NADH  (cytosol)
   Genes: k141_86_91

114. Acetyl CoA C acyltransferase  cis tetradec 7 enoyl CoA
   3 oxo 9Z hexadecenyl CoA + CoA → Acetyl-CoA + Tetradecenoyl-CoA (n-C14:1CoA)  (cytosol)
   Genes: k141_101_34 or k141_86_90

115. 3 hydroxyacyl CoA dehydrogenase  3 oxo  7Z  tetradecenyl CoA
   S 3 hydroxy 7Z tetradecenyl CoA + NAD+ → 3 oxo 7Z tetradecenyl CoA + H+ + NADH  (cytosol)
   Genes: k141_86_91

116. Acetyl CoA C acyltransferase  cis dodedec 5 enoyl CoA  C121d5
   3 oxo 7Z tetradecenyl CoA + CoA → Acetyl-CoA + Cis dodedec 5 enoyl CoA  (cytosol)
   Genes: k141_101_34 or k141_86_90

117. 3 hydroxyacyl CoA dehydrogenase  3 oxo  5Z  dodedecenyl CoA
   S 3 hydroxy 5Z dodedecenyl CoA + NAD+ → 3 oxo 5Z dodedecenyl CoA + H+ + NADH  (cytosol)
   Genes: k141_86_91

118. Acetyl CoA C acyltransferase  cis dec 3 enoyl CoA  C101d3
   3 oxo 5Z dodedecenyl CoA + CoA → Acetyl-CoA + 1-decanoyl-CoA  (cytosol)
   Genes: k141_101_34 or k141_86_90

119. Decenyl coa cis trans isomerization  cis dec 3 enoyl CoA
   1-decanoyl-CoA → Trans-Dec-2-enoyl-CoA + H+  (cytosol)
   Genes: k141_86_91

120. 3 hydroxyacyl CoA dehydrogenase  3 oxo  9Z  octadecenyl CoA
   S 3 hydroxy 9Z octadecenyl CoA + NAD+ → 3 oxo 9Z octadecenyl CoA + H+ + NADH  (cytosol)
   Genes: k141_86_91

121. Acetyl CoA C acyltransferase  cis hexadec 7 enoyl CoA
   3 oxo 9Z octadecenyl CoA + CoA → Acetyl-CoA + Cis hexadec 7 enoyl CoA  (cytosol)
   Genes: k141_101_34 or k141_86_90

122. 3 hydroxyacyl CoA dehydrogenase  3 oxo  7Z  hexadecenyl CoA
   S 3 hydroxy 7Z hexadecenyl CoA + NAD+ → 3 oxo 7Z hexadecenyl CoA + H+ + NADH  (cytosol)
   Genes: k141_86_91

123. Acetyl CoA C acyltransferase  cis tetradec 5 enoyl CoA
   3 oxo 7Z hexadecenyl CoA + CoA → Acetyl-CoA + Cis tetradec 5 enoyl CoATetradecenoyl CoA n C141d5CoA  (cytosol)
   Genes: k141_101_34 or k141_86_90

124. 3 hydroxyacyl CoA dehydrogenase  3 oxo  5Z  tetradecenyl CoA
   3-hydroxy-(5Z)-dodecenoyl-CoA + NAD+ → 3 oxo 5Z tetradecenyl CoA + H+ + NADH  (cytosol)
   Genes: k141_86_91

125. Acetyl CoA C acyltransferase  cis dodedec 3 enoyl CoA  C121d3
   3 oxo 5Z tetradecenyl CoA + CoA → Acetyl-CoA + Cis dodedec 3 enoyl CoAdodedecenoyl CoA n C121d3CoA  (cytosol)
   Genes: k141_101_34 or k141_86_90

126. Dodecenyl coa cis trans isomerization  cis dodec 3 enoyl CoA
   Cis dodedec 3 enoyl CoAdodedecenoyl CoA n C121d3CoA → Trans-Dodec-2-enoyl-CoA  (cytosol)
   Genes: k141_86_91

127. 3 hydroxyacyl CoA dehydrogenase  3 oxo  6Z  octadecenyl CoA
   S 3 hydroxy 6Z octadecenyl CoA + NAD+ → 3 oxo 6Z octadecenyl CoA + H+ + NADH  (cytosol)
   Genes: k141_86_91

128. Acetyl CoA C acyltransferase  cis hexadec 4 enoyl CoA
   3 oxo 6Z octadecenyl CoA + CoA → Acetyl-CoA + Cis hexadec 4 enoyl CoA  (cytosol)
   Genes: k141_101_34 or k141_86_90

129. 3 hydroxyacyl CoA dehydrogenase  3 oxo  4Z  hexadecenyl CoA
   S 3 hydroxy 4Z hexadecenyl CoA + NAD+ → 3 oxo 4Z hexadecenyl CoA + H+ + NADH  (cytosol)
   Genes: k141_86_91

130. Acetyl CoA C acyltransferase  cis tetradec 2 enoyl CoA
   3 oxo 4Z hexadecenyl CoA + CoA → Acetyl-CoA + Cis tetradec 2 enoyl CoATetradecenoyl CoA n C141 2Z CoA  (cytosol)
   Genes: k141_101_34 or k141_86_90

131. Cis trans enoyl CoA isomerase  cis tetradec 2 enoyl CoA
   Cis tetradec 2 enoyl CoATetradecenoyl CoA n C141 2Z CoA ⇌ Trans-Tetradec-2-enoyl-CoA  (cytosol)

132. 3 hydroxyacyl CoA dehydrogenase  3 oxo  9Z 12Z  octadec dienyl CoA
   S 3 hydroxy 9Z 12Z octadecedienyl CoA + NAD+ → 3 oxo 9Z 12Z octadec dienyl CoA + H+ + NADH  (cytosol)
   Genes: k141_86_91

133. Acetyl CoA C acyltransferase  cis cis hexadec 7 10 dienoyl CoA
   3 oxo 9Z 12Z octadec dienyl CoA + CoA → Acetyl-CoA + Cis cis hexadec 7 10 dienoyl CoA  (cytosol)
   Genes: k141_101_34 or k141_86_90

134. 3 hydroxyacyl CoA dehydrogenase  3 oxo  7Z 10Z  hexadec dienyl CoA
   3-hydroxy-(7Z,10Z)-hexadecadienoyl-CoA + NAD+ → 3-oxo-(7Z,10Z)-hexadecadienoyl-CoA + H+ + NADH  (cytosol)
   Genes: k141_86_91

135. Acetyl CoA C acyltransferase  cis cis tetradec 5 8 dienoyl CoA
   3-oxo-(7Z,10Z)-hexadecadienoyl-CoA + CoA → Acetyl-CoA + Cis cis tetradec 5 8 dienoyl CoA  (cytosol)
   Genes: k141_101_34 or k141_86_90

136. 3 hydroxyacyl CoA dehydrogenase  3 oxo  5Z 8Z  tetradec dienyl CoA
   S 3 hydroxy 5Z 8Z tetradecedienyl CoA + NAD+ → 3 oxo 5Z 8Z tetradec dienyl CoA + H+ + NADH  (cytosol)
   Genes: k141_86_91

137. Acetyl CoA C acyltransferase  cis cis dodedec 3 6 dienoyl CoA
   3 oxo 5Z 8Z tetradec dienyl CoA + CoA → Acetyl-CoA + Cis cis dodedec 3 6 dienoyl CoA  (cytosol)
   Genes: k141_101_34 or k141_86_90

138. Cis trans isomerization  cis trans isomerization  3Z 6Z dodec dienoyl CoA
   Cis cis dodedec 3 6 dienoyl CoA → Trans cis dodedec 2 6 dienoyl CoA  (cytosol)
   Genes: k141_86_91

139. 3 hydroxyacyl CoA dehydrogenase  3 oxo  6Z  dodedecenyl CoA
   S 3 hydroxy 6Z dodedecenyl CoA + NAD+ → 3 oxo 6Z dodedecenyl CoA + H+ + NADH  (cytosol)
   Genes: k141_86_91

140. Acetyl CoA C acyltransferase  4 cis decenoyl CoA
   3 oxo 6Z dodedecenyl CoA + CoA → Acetyl-CoA + 4 cis decenoyl CoA  (cytosol)
   Genes: k141_101_34 or k141_86_90

141. 3 hydroxyacyl CoA dehydrogenase  3 oxo  4Z  decenyl CoA
   3 Hydroxy 4Z decenoyl CoA + NAD+ → 3 oxo 4Z decenoyl CoA + H+ + NADH  (cytosol)
   Genes: k141_86_91

Genes: k141_86_91, k141_219_16, k141_258_80, k141_274_75, k141_233_9, k141_105_113, k141_150_3, k141_15_17, k141_188_22, k141_101_157, k141_47_1, k141_15_22, k141_276_22, k141_209_54, k141_101_34, k141_86_90

Subsystem: Fatty Acid Metabolism